One subsystem of KBase model GCF_000266945.1, a genome-scale metabolic model of Desulfomonile tiedjei DSM 6799: 12 reactions and 12 genes.
The model file names no subsystems; reactions are grouped by the subsystem or pathway that their identifiers have in BiGG, VMH, KEGG or MetaCyc, so a group may be only a fragment of its pathway.

reaction | equation | compartment | EC | gene rule | PMID
rxn03397_c0 | S-Adenosyl-L-methionine + 2-Octaprenyl-6-methoxy-1,4-benzoquinone -> S-Adenosyl-homocysteine + H+ + 2-Octaprenyl-3-methyl-6-methoxy-1,4-benzoquinone | cytosol | 2.1.1.201 | DESTI_RS12990 | -
2-Octaprenyl-3-methyl-6-methoxy-1,4-benzoquinone ,NADPH2:oxygen oxidoreductase | NADPH + O2 + H+ + 2-Octaprenyl-3-methyl-6-methoxy-1,4-benzoquinone -> H2O + NADP + 2-Octaprenyl-3-methyl-5-hydroxy-6-methoxy-1,4-benzoquinone | cytosol | 1.14.13.- | - | -
3-demethylubiquinone-9 3-o-methyltransferase | S-Adenosyl-L-methionine + 2-Octaprenyl-3-methyl-5-hydroxy-6-methoxy-1,4-benzoquinone -> S-Adenosyl-homocysteine + H+ + Ubiquinone-8 | cytosol | 2.1.1.64 | - | -
L-Tyrosine:2-oxoglutarate aminotransferase | 2-Oxoglutarate + L-Tyrosine <-> L-Glutamate + p-hydroxyphenylpyruvate | cytosol | 2.6.1.1, 2.6.1.5, 2.6.1.57 | (DESTI_RS08460 and DESTI_RS18050 and DESTI_RS06080 and DESTI_RS19210 and DESTI_RS15180) or DESTI_RS15180 or (DESTI_RS17790 and DESTI_RS19350) | -
rxn04674 | S-Adenosyl-L-methionine + Demethylphylloquinone -> S-Adenosyl-homocysteine + H+ + Vitamin K1 | cytosol | 2.1.1.163 | DESTI_RS12990 | -
(1R,6R)-6-hydroxy-2-succinylcyclohexa-2,4-diene-1-carboxylate hydrolyase (2-succinylbenzoate-forming) | SHCHC -> H2O + Succinylbenzoate | cytosol | 4.2.1.113 | - | -
O-Succinylbenzoate:CoA ligase (AMP-forming) | ATP + CoA + Succinylbenzoate -> PPi + AMP + H+ + Succinylbenzoyl-CoA | cytosol | 6.2.1.26 | - | -
O-Succinylbenzoyl-CoA 1,4-dihydroxy-2-naphthoate-lyase | Succinylbenzoyl-CoA -> CoA + 1-4-Dihydroxy-2-naphthoate | cytosol | 4.1.3.36 | - | -
all-trans-octaprenyl-diphosphate:4-hydroxybenzoate 3-octaprenyltransferase | 4-Hydroxybenzoate + Farnesylfarnesylgeraniol -> PPi + H+ + 3-Octaprenyl-4-hydroxybenzoate | cytosol | 2.5.1.-, 2.5.1.39 | - | -
3-octaprenyl-4-hydroxybenzoate carboxy-lyase | H+ + 3-Octaprenyl-4-hydroxybenzoate -> CO2 + 2-Octaprenylphenol | cytosol | 4.1.1.- | (DESTI_RS16165 and DESTI_RS04135) or (DESTI_RS04120 and DESTI_RS16145) | -
S-adenosyl-L-methionine:3-(all-trans-octaprenyl)benzene-1,2-diol 2-O-methyltransferase | S-Adenosyl-L-methionine + 2-Octaprenyl-6-hydroxyphenol -> S-Adenosyl-homocysteine + H+ + 2-Octaprenyl-6-methoxyphenol | cytosol | 2.1.1.222 | - | -
Chorismate hydroxymutase | Chorismate -> Isochorismate | cytosol | 5.4.4.2, 5.4.99.6 | - | -

Genes: DESTI_RS12990, DESTI_RS08460, DESTI_RS18050, DESTI_RS06080, DESTI_RS19210, DESTI_RS15180, DESTI_RS17790, DESTI_RS19350, DESTI_RS16165, DESTI_RS04135, DESTI_RS04120, DESTI_RS16145

Subsystem: Ubiquinone and other terpenoid-quinone biosynthesis